Pathway: Nucleotide metabolism - Francisella tularensis subsp. tularensis NE061598
KEGG pathway ftr01232
Organism: Francisella tularensis subsp. tularensis NE061598 (Prokaryotes > Bacteria > other Gammaproteobacteria > Francisella)
Projected from a reference pathway through KEGG orthologs, so not all of it need apply to this organism.
Class: Pathway map

Deoxyribonucleotide biosynthesis, ADP/GDP/CDP/UDP => dATP/dGTP/dCTP/dUTP (module M00053, complete in this genome):
Step 1: ADP => dADP. dADP + Thioredoxin disulfide + H2O <=> Thioredoxin + ADP (R02017, EC 1.17.4.1). Catalysed by ribonucleoside-diphosphate reductase alpha chain: NE061598_03025; ribonucleoside-diphosphate reductase beta chain: NE061598_03015.
Step 2: dADP <=> dATP. ATP + dADP <=> ADP + dATP (R01137, EC 2.7.4.6). Catalysed by nucleoside-diphosphate kinase: NE061598_02000.
Step 3: New starting compound: GDP => dGDP. dGDP + Thioredoxin disulfide + H2O <=> GDP + Thioredoxin (R02019, EC 1.17.4.1). Catalysed by ribonucleoside-diphosphate reductase alpha chain: NE061598_03025; ribonucleoside-diphosphate reductase beta chain: NE061598_03015.
Step 4: dGDP <=> dGTP. ATP + dGDP <=> ADP + dGTP (R01857, EC 2.7.4.6). Catalysed by nucleoside-diphosphate kinase: NE061598_02000.
Step 5: New starting compound: CDP => dCDP. dCDP + Thioredoxin disulfide + H2O <=> Thioredoxin + CDP (R02024, EC 1.17.4.1). Catalysed by ribonucleoside-diphosphate reductase alpha chain: NE061598_03025; ribonucleoside-diphosphate reductase beta chain: NE061598_03015.
Step 6: dCDP <=> dCTP. ATP + dCDP <=> ADP + dCTP (R02326, EC 2.7.4.6). Catalysed by nucleoside-diphosphate kinase: NE061598_02000.
Step 7: New starting compound: UDP <=> dUDP. dUDP + Thioredoxin disulfide + H2O <=> Thioredoxin + UDP (R02018, EC 1.17.4.1). Catalysed by ribonucleoside-diphosphate reductase alpha chain: NE061598_03025; ribonucleoside-diphosphate reductase beta chain: NE061598_03015.
Step 8: dUDP <=> dUTP. ATP + dUDP <=> ADP + dUTP (R02331, EC 2.7.4.6). Catalysed by nucleoside-diphosphate kinase: NE061598_02000.

Pyrimidine deoxyribonucleotide biosynthesis, UDP => dTTP (module M00938, complete in this genome):
Step 1: UDP <=> dUDP. Reaction R02018 (NE061598_03025, NE061598_03015), as in step 7 of module M00053.
Step 2: dUDP <=> dUTP. Reaction R02331 (NE061598_02000), as in step 8 of module M00053.
Step 3: dUTP => dUMP. dUTP + H2O <=> dUMP + Diphosphate (R02100, EC 3.6.1.23). Catalysed by dUTP diphosphatase: dut (NE061598_01785).
Step 4: dUMP => dTMP. dUMP + 5,10-Methylenetetrahydrofolate <=> Dihydrofolate + dTMP (R02101, EC 2.1.1.45). Catalysed by thymidylate synthase: thyA (NE061598_07115).
Step 5: dTMP => dTDP. ATP + dTMP <=> ADP + dTDP (R02094, EC 2.7.4.9). Catalysed by dTMP kinase: NE061598_00660.
Step 6: dTDP <=> dTTP. ATP + dTDP <=> ADP + dTTP (R02093, EC 2.7.4.6). Catalysed by nucleoside-diphosphate kinase: NE061598_02000.

Guanine ribonucleotide biosynthesis, IMP => GDP,GTP (module M00050, complete in this genome):
Step 1: IMP => Xanthosine 5'-phosphate. IMP + NAD+ + H2O <=> Xanthosine 5'-phosphate + NADH + H+ (R01130, EC 1.1.1.205). Catalysed by IMP dehydrogenase: NE061598_09750.
Step 2: Xanthosine 5'-phosphate => GMP. ATP + Xanthosine 5'-phosphate + Ammonia <=> AMP + Diphosphate + GMP (R01230, EC 6.3.5.2). Catalysed by GMP synthase (glutamine-hydrolysing): guaA (NE061598_05845). Alternatively: ATP + Xanthosine 5'-phosphate + L-Glutamine + H2O <=> AMP + Diphosphate + GMP + L-Glutamate (R01231, EC 6.3.5.2). Catalysed by GMP synthase (glutamine-hydrolysing): guaA.
Step 3: GMP <=> GDP. ATP + GMP <=> ADP + GDP (R00332, EC 2.7.4.8). Catalysed by guanylate kinase: NE061598_08215.
Step 4: GDP <=> GTP. ATP + GDP <=> ADP + GTP (R00330, EC 2.7.4.6). Catalysed by nucleoside-diphosphate kinase: NE061598_02000.

Pyrimidine ribonucleotide biosynthesis, UMP => UDP/UTP,CDP/CTP (module M00052, complete in this genome):
Step 1: UMP <=> UDP. ATP + UMP <=> ADP + UDP (R00158, EC 2.7.4.22). Catalysed by uridylate kinase: NE061598_01765.
Step 2: UDP <=> UTP. ATP + UDP <=> ADP + UTP (R00156, EC 2.7.4.6). Catalysed by nucleoside-diphosphate kinase: NE061598_02000.
Step 3: UTP => CTP. ATP + UTP + Ammonia <=> ADP + Orthophosphate + CTP (R00571, EC 6.3.4.2). Catalysed by CTP synthase: NE061598_01995. Alternatively: ATP + UTP + L-Glutamine + H2O <=> ADP + Orthophosphate + CTP + L-Glutamate (R00573, EC 6.3.4.2). Catalysed by CTP synthase: NE061598_01995.
Step 4: CTP <=> CDP. ATP + CDP <=> ADP + CTP (R00570, EC 2.7.4.6). Catalysed by nucleoside-diphosphate kinase: NE061598_02000.

Adenine ribonucleotide biosynthesis, IMP => ADP,ATP (module M00049, complete in this genome):
Step 1: IMP => N6-(1,2-Dicarboxyethyl)-AMP. GTP + IMP + L-Aspartate <=> GDP + Orthophosphate + N6-(1,2-Dicarboxyethyl)-AMP (R01135, EC 6.3.4.4). Catalysed by adenylosuccinate synthase: NE061598_01165.
Step 2: N6-(1,2-Dicarboxyethyl)-AMP => AMP. N6-(1,2-Dicarboxyethyl)-AMP <=> Fumarate + AMP (R01083, EC 4.3.2.2). Catalysed by adenylosuccinate lyase: NE061598_00095.
Step 3: AMP <=> ADP. ATP + AMP <=> 2 ADP (R00127, EC 2.7.4.3). Catalysed by adenylate kinase: NE061598_06705.
Step 4: ADP <=> ATP. ATP + NDP <=> ADP + Nucleoside triphosphate (R00331, EC 2.7.4.6). Catalysed by nucleoside-diphosphate kinase: NE061598_02000.

Further reactions:
- Adenosine => Inosine. Adenosine + H2O <=> Inosine + Ammonia (R01560, EC 3.5.4.4). Catalysed by adenosine deaminase: NE061598_08190; purine-nucleoside/S-methyl-5'-thioadenosine phosphorylase / adenosine deaminase: NE061598_03480.
- Inosine <=> Hypoxanthine. Inosine + Orthophosphate <=> Hypoxanthine + alpha-D-Ribose 1-phosphate (R01863, EC 2.4.2.1). Catalysed by purine-nucleoside phosphorylase: NE061598_04400; purine-nucleoside/S-methyl-5'-thioadenosine phosphorylase / adenosine deaminase: NE061598_03480.
- Guanosine <=> Guanine. Guanosine + Orthophosphate <=> Guanine + alpha-D-Ribose 1-phosphate (R02147, EC 2.4.2.1). Catalysed by purine-nucleoside phosphorylase: NE061598_04400; purine-nucleoside/S-methyl-5'-thioadenosine phosphorylase / adenosine deaminase: NE061598_03480.
- Adenine <=> AMP. AMP + Diphosphate <=> Adenine + 5-Phospho-alpha-D-ribose 1-diphosphate (R00190, EC 2.4.2.7). Catalysed by adenine phosphoribosyltransferase: NE061598_00425.
- Adenine => Hypoxanthine. Adenine + H2O <=> Hypoxanthine + Ammonia (R01244, EC 3.5.4.2). Catalysed by adenine deaminase: NE061598_05380.
- Hypoxanthine => IMP. IMP + Diphosphate <=> Hypoxanthine + 5-Phospho-alpha-D-ribose 1-diphosphate (R01132, EC 2.4.2.8). Catalysed by hypoxanthine phosphoribosyltransferase: NE061598_01170.
- dGTP => Deoxyguanosine. dGTP + H2O <=> Deoxyguanosine + Triphosphate (R01856, EC 3.1.5.1). Catalysed by dGTPase: NE061598_04105.
- Deoxyguanosine <=> Guanine. Deoxyguanosine + Orthophosphate <=> Guanine + 2-Deoxy-D-ribose 1-phosphate (R01969, EC 2.4.2.1). Catalysed by purine-nucleoside phosphorylase: NE061598_04400.
- Guanine => GMP. GMP + Diphosphate <=> Guanine + 5-Phospho-alpha-D-ribose 1-diphosphate (R01229, EC 2.4.2.8). Catalysed by hypoxanthine phosphoribosyltransferase: NE061598_01170.
- dGMP <=> dGDP. ATP + dGMP <=> ADP + dGDP (R02090, EC 2.7.4.8). Catalysed by guanylate kinase: NE061598_08215.
- Uracil => UMP. UMP + Diphosphate <=> Uracil + 5-Phospho-alpha-D-ribose 1-diphosphate (R00966, EC 2.4.2.9). Catalysed by uracil phosphoribosyltransferase: NE061598_04080.
- Uridine => UMP. ATP + Uridine <=> ADP + UMP (R00964, EC 2.7.1.48). Catalysed by uridine kinase: NE061598_04005.
- Uridine => UMP. GTP + Uridine <=> GDP + UMP (R00968, EC 2.7.1.48). Catalysed by uridine kinase: NE061598_04005.
- Uridine <=> Uracil. Uridine + Orthophosphate <=> Uracil + alpha-D-Ribose 1-phosphate (R01876, EC 2.4.2.3). Catalysed by uridine phosphorylase: NE061598_09795.
- Cytidine => CMP. ATP + Cytidine <=> ADP + CMP (R00513, EC 2.7.1.48). Catalysed by uridine kinase: NE061598_04005.
- CMP <=> CDP. ATP + CMP <=> ADP + CDP (R00512, EC 2.7.4.25). Catalysed by CMP/dCMP kinase: NE061598_03170.
- Cytidine => CMP. GTP + Cytidine <=> GDP + CMP (R00517, EC 2.7.1.48). Catalysed by uridine kinase: NE061598_04005.
- Cytidine => Uridine. Cytidine + H2O <=> Uridine + Ammonia (R01878, EC 3.5.4.5). Catalysed by cytidine deaminase: NE061598_09800.
- dUMP => dUDP. ATP + dUMP <=> ADP + dUDP (R02098, EC 2.7.4.9). Catalysed by dTMP kinase: NE061598_00660.
- Deoxyuridine => dUMP. ATP + Deoxyuridine <=> ADP + dUMP (R02099, EC 2.7.1.21). Catalysed by thymidine kinase: NE061598_03550.
- dCMP <=> dCDP. ATP + dCMP <=> ADP + dCDP (R01665, EC 2.7.4.25). Catalysed by CMP/dCMP kinase: NE061598_03170.
- Deoxycytidine => Deoxyuridine. Deoxycytidine + H2O <=> Deoxyuridine + Ammonia (R02485, EC 3.5.4.5). Catalysed by cytidine deaminase: NE061598_09800.
- dCTP => dUTP. dCTP + H2O <=> dUTP + Ammonia (R02325, EC 3.5.4.13). Catalysed by dCTP deaminase: dcd (NE061598_05695).
- Thymidine => dTMP. ATP + Thymidine <=> ADP + dTMP (R01567, EC 2.7.1.21). Catalysed by thymidine kinase: NE061598_03550.
- Adenosine <=> Adenine. Adenosine + Orthophosphate <=> Adenine + alpha-D-Ribose 1-phosphate (R01561, EC 2.4.2.1). Catalysed by purine-nucleoside phosphorylase: NE061598_04400; purine-nucleoside/S-methyl-5'-thioadenosine phosphorylase / adenosine deaminase: NE061598_03480.
- Xanthine => Xanthosine 5'-phosphate. Xanthosine 5'-phosphate + Diphosphate <=> Xanthine + 5-Phospho-alpha-D-ribose 1-diphosphate (R02142, EC 2.4.2.8). Catalysed by hypoxanthine phosphoribosyltransferase: NE061598_01170.
- Xanthosine <=> Xanthine. Xanthosine + Orthophosphate <=> Xanthine + alpha-D-Ribose 1-phosphate (R02297, EC 2.4.2.1). Catalysed by purine-nucleoside phosphorylase: NE061598_04400.
- XTP => Xanthosine 5'-phosphate. XTP + H2O <=> Xanthosine 5'-phosphate + Diphosphate (R02720, EC 3.6.1.66). Catalysed by XTP/dITP diphosphohydrolase: NE061598_08755.
- dIDP <=> dITP. ATP + dIDP <=> ADP + dITP (R03530, EC 2.7.4.6). Catalysed by nucleoside-diphosphate kinase: NE061598_02000.
- dITP => 2'-Deoxyinosine 5'-phosphate. dITP + H2O <=> 2'-Deoxyinosine 5'-phosphate + Diphosphate (R03531, EC 3.6.1.66). Catalysed by XTP/dITP diphosphohydrolase: NE061598_08755.
- Deoxyinosine <=> Hypoxanthine. Deoxyinosine + Orthophosphate <=> Hypoxanthine + 2-Deoxy-D-ribose 1-phosphate (R02748, EC 2.4.2.1). Catalysed by purine-nucleoside phosphorylase: NE061598_04400.
- IDP <=> ITP. ATP + IDP <=> ADP + ITP (R00722, EC 2.7.4.6). Catalysed by nucleoside-diphosphate kinase: NE061598_02000.
- dAMP <=> dADP. ATP + dAMP <=> ADP + dADP (R01547, EC 2.7.4.3). Catalysed by adenylate kinase: NE061598_06705.
- Deoxyadenosine => Deoxyinosine. Deoxyadenosine + H2O <=> Deoxyinosine + Ammonia (R02556, EC 3.5.4.4). Catalysed by adenosine deaminase: NE061598_08190.
- Deoxyadenosine <=> Adenine. Deoxyadenosine + Orthophosphate <=> Adenine + 2-Deoxy-D-ribose 1-phosphate (R02557, EC 2.4.2.1). Catalysed by purine-nucleoside phosphorylase: NE061598_04400.

Modules complete in this genome:
- Adenine ribonucleotide biosynthesis, IMP => ADP,ATP (M00049)
- Guanine ribonucleotide biosynthesis, IMP => GDP,GTP (M00050)
- Pyrimidine ribonucleotide biosynthesis, UMP => UDP/UTP,CDP/CTP (M00052)
- Deoxyribonucleotide biosynthesis, ADP/GDP/CDP/UDP => dATP/dGTP/dCTP/dUTP (M00053)
- Pyrimidine deoxyribonucleotide biosynthesis, UDP => dTTP (M00938)
